One subsystem of universal_model_io (krotlkpt/D_glgC_FBA), a genome-scale metabolic model of an organism or community that the file does not name: 674 reactions (part 1 of 4).
The model file names no subsystems; reactions are grouped by the subsystem or pathway that their identifiers have in BiGG, VMH, KEGG or MetaCyc, so a group may be only a fragment of its pathway.

- Periplasmic protein disulfide isomerase I (reduced) [compartment p] + Ubiquinone-8 [cytosol] -> Periplasmic protein disulfide isomerase I (oxidized) [compartment p] + Ubiquinol-8 [cytosol]. DsbA protein reoxidation reaction (aerobic), no gene assigned.
- Periplasmic protein disulfide isomerase I (reduced) [compartment p] + Menaquinone 8 [cytosol] -> Periplasmic protein disulfide isomerase I (oxidized) [compartment p] + Menaquinol 8 [cytosol]. DsbA protein reoxidation reaction (anaerobic), no gene assigned.
- Cytosine [extracellular space] + H+ [extracellular space] -> Cytosine [cytosol] + H+ [cytosol]. Cytosine transport in via proton symport, no gene assigned. Rhea http://identifiers.org/rhea/29938.
- H+ [extracellular space] + Myo-Inositol [extracellular space] -> H+ [cytosol] + Myo-Inositol [cytosol]. Inositol transport in via proton symport, no gene assigned.
- H+ [extracellular space] + Inosine [extracellular space] -> H+ [cytosol] + Inosine [cytosol]. Inosine transport in via proton symport, no gene assigned. Rhea http://identifiers.org/rhea/29966.
- H+ [extracellular space] + L-Malate [extracellular space] -> H+ [cytosol] + L-Malate [cytosol]. L malate reversible transport via proton symport, no gene assigned.
- H+ [extracellular space] + L-Tryptophan [extracellular space] -> H+ [cytosol] + L-Tryptophan [cytosol]. L tryptophan reversible transport via proton symport, no gene assigned. Rhea http://identifiers.org/rhea/28882.
- H+ [extracellular space] + L-Tyrosine [extracellular space] -> H+ [cytosol] + L-Tyrosine [cytosol]. L tyrosine reversible transport via proton symport, no gene assigned. Rhea http://identifiers.org/rhea/28878.
- H+ [extracellular space] + Uracil [extracellular space] -> H+ [cytosol] + Uracil [cytosol]. Uracil transport in via proton symport, no gene assigned. Rhea http://identifiers.org/rhea/29242.
- H+ [extracellular space] + L-Valine [extracellular space] -> H+ [cytosol] + L-Valine [cytosol]. L valine reversible transport via proton symport, no gene assigned.
- L-Alanine [extracellular space] + ATP C10H12N5O13P3 [cytosol] + H2O [cytosol] -> ADP C10H12N5O10P2 [cytosol] + L-Alanine [cytosol] + H+ [cytosol] + Phosphate [cytosol]. L-alanine transport via ABC system, no gene assigned.
- L-Aspartate [extracellular space] + ATP C10H12N5O13P3 [cytosol] + H2O [cytosol] -> ADP C10H12N5O10P2 [cytosol] + L-Aspartate [cytosol] + H+ [cytosol] + Phosphate [cytosol]. L-aspartate transport via ABC system (EC 3.6.3.21), no gene assigned. Rhea http://identifiers.org/rhea/29042.
- Citrate-Mg [extracellular space] + H+ [extracellular space] -> Citrate-Mg [cytosol] + H+ [cytosol]. Citrate-Mg transport in via proton symport, no gene assigned.
- ATP C10H12N5O13P3 [cytosol] + L-Carnitine [extracellular space] + H2O [cytosol] -> ADP C10H12N5O10P2 [cytosol] + L-Carnitine [cytosol] + H+ [cytosol] + Phosphate [cytosol]. L-carnitine transport via ABC system, no gene assigned. Rhea http://identifiers.org/rhea/38722.
- ATP C10H12N5O13P3 [cytosol] + L-Cysteine [extracellular space] + H2O [cytosol] -> ADP C10H12N5O10P2 [cytosol] + L-Cysteine [cytosol] + H+ [cytosol] + Phosphate [cytosol]. L-cysteine transport via ABC system (EC 3.6.3.21), no gene assigned. Rhea http://identifiers.org/rhea/32798.
- D-Alanine [extracellular space] + H+ [extracellular space] -> D-Alanine [cytosol] + H+ [cytosol]. D-alanine transport via proton symport, no gene assigned. Rhea http://identifiers.org/rhea/28906.
- D-Gluconate [extracellular space] + H+ [extracellular space] -> D-Gluconate [cytosol] + H+ [cytosol]. D-gluconate transport via proton symport, reversible, no gene assigned. Rhea http://identifiers.org/rhea/28834.
- Glycine betaine [extracellular space] + H+ [extracellular space] -> Glycine betaine [cytosol] + H+ [cytosol]. Glycine betaine transport via proton symport, reversible, no gene assigned.
- Glycerol 3-phosphate [extracellular space] + Phosphate [cytosol] -> Glycerol 3-phosphate [cytosol] + Phosphate [extracellular space]. Glycerol-3-phosphate : phosphate antiporter, no gene assigned. Rhea http://identifiers.org/rhea/29018.
- Glycerol 3-phosphate [cytosol] + Plastoquinone [cyt] -> Dihydroxyacetone phosphate [cytosol] + Plastoquinol [cyt]. Glycerol-3-phosphate dehydrogenase (periplasm;PQ), no gene assigned.
- Oxidized rieske B6 [cyt] + Plastoquinol [cyt] -> H+ [compartment p] + Plastosemiquinone located at the luminal side of the Cytochrome-b6/f complex [cyt] + Reduced rieske B6 [cyt]. Cytochrome b6/f complex periplasm, no gene assigned.
- Heme B located in the Cytochrome-b6/f complex, triply protonated [cyt] + Plastosemiquinone located at the luminal side of the Cytochrome-b6/f complex [cyt] -> H+ [compartment p] + Heme B located in the Cytochrome-b6/f complex, twice protonated [cyt] + Plastosemiquinone located at the stromal side of the Cytochrome-b6/f complex [cyt]. Cytochrome b6/f complex periplasm, no gene assigned.
- H+ [cytosol] + Heme B located in the Cytochrome-b6/f complex, twice protonated [cyt] + Plastosemiquinone located at the stromal side of the Cytochrome-b6/f complex [cyt] -> Heme B located in the Cytochrome-b6/f complex, triply protonated [cyt] + Plastosemiquinone located at the stromal side of the Cytochrome-b6/f complex [cyt]. Cytochrome b6/f complex periplasm, no gene assigned.
- H+ [cytosol] + Heme B located in the Cytochrome-b6/f complex, twice protonated [cyt] + Plastosemiquinone located at the stromal side of the Cytochrome-b6/f complex [cyt] -> Heme B located in the Cytochrome-b6/f complex, triply protonated [cyt] + Plastoquinol [cyt]. Cytochrome b6/f complex periplasm, no gene assigned.
- 4 H+ [cytosol] + O2 [cytosol] + 2 Plastoquinol [cyt] -> 2 H2O [cytosol] + 4 H+ [compartment p] + 2 Plastoquinone [cyt]. Cytochrome oxidase bd (2 protons) (periplasm), no gene assigned.
- Plastoquinone [cyt] + L-Proline [cytosol] -> 1-Pyrroline-5-carboxylate [cytosol] + H+ [cytosol] + Plastoquinol [cyt]. Proline dehydrogenase (cytosol;plastoquinone-9), no gene assigned.
- L-Arginine [cytosol] + H2O [cytosol] + Plastoquinone [cyt] -> 5-Guanidino-2-oxopentanoate [cytosol] + H+ [cytosol] + Ammonia [cytosol] + Plastoquinol [cyt]. Amine oxidase (L-Arginine,periplasm), no gene assigned.
- H+ [cytosol] + NADH [cytosol] + Plastoquinone [cyt] -> NAD+ [cytosol] + Plastoquinol [cyt]. NADH dehydrogenase 2 (plastoquinone-9) (periplasm), no gene assigned.
- 5 H+ [cytosol] + NADPH [cytosol] + Plastoquinone [cyt] -> 4 H+ [compartment p] + NADP+ [cytosol] + Plastoquinol [cyt]. NAD(P)H dehydrogenase (plastoquinone-9 & 4 protons) (periplasm), no gene assigned.
- Plastoquinone [cyt] + Succinate [cytosol] -> Fumarate [cytosol] + Plastoquinol [cyt]. Succinate dehydrogenase (periplasm), no gene assigned.
- Citrate [mitochondrion] + Fumarate [cytosol] -> Citrate [cytosol] + Fumarate [mitochondrion]. Citrate/fumaratetransporter, no gene assigned.
- Citrate [cytosol] + H+ [extracellular space] -> Citrate [extracellular space] + H+ [cytosol]. Citrate transport out via proton antiport, no gene assigned.
- ATP C10H12N5O13P3 [cytosol] + 2 Citrate [extracellular space] + Iron (Fe3+) [extracellular space] + H2O [cytosol] -> ADP C10H12N5O10P2 [cytosol] + 2 Citrate [cytosol] + Iron (Fe3+) [cytosol] + H+ [cytosol] + Phosphate [cytosol]. Iron  III  dicitrate transport via ABC system, no gene assigned.
- ATP C10H12N5O13P3 [cytosol] + Citrate [extracellular space] + H2O [cytosol] -> ADP C10H12N5O10P2 [cytosol] + Citrate [cytosol] + H+ [cytosol] + Phosphate [cytosol]. Citrate transport via ABC system, no gene assigned.
- Citrate [extracellular space] + Co2+ [extracellular space] + H+ [extracellular space] -> Citrate [cytosol] + Co2+ [cytosol] + H+ [cytosol]. Citrate transport in via Co complex, no gene assigned.
- Co2+ [cytosol] -> Co2+ [extracellular space]. Cobalt (Co+2) transport via diffusion (extracellular to cytoplasm), no gene assigned. Rhea http://identifiers.org/rhea/28581.
- ATP C10H12N5O13P3 [cytosol] + Co2+ [extracellular space] + H2O [cytosol] -> ADP C10H12N5O10P2 [cytosol] + Co2+ [cytosol] + H+ [cytosol] + Phosphate [cytosol]. Cobalt transport via ABC system, no gene assigned. Rhea http://identifiers.org/rhea/32782.
- Citrate [extracellular space] + H+ [extracellular space] + Zinc [extracellular space] -> Citrate [cytosol] + H+ [cytosol] + Zinc [cytosol]. Citrate transport in via Zn complex, no gene assigned.
- H+ [extracellular space] + Potassium [extracellular space] + Zinc [cytosol] -> H+ [cytosol] + Potassium [cytosol] + Zinc [extracellular space]. Zinc transport out via antiport, no gene assigned.
- Potassium [cytosol] + Ammonium [extracellular space] -> Potassium [extracellular space] + Ammonium [cytosol]. Ammonium transport out via K+ antiport, no gene assigned.
- Cadmium [cytosol] + H+ [extracellular space] + Potassium [extracellular space] -> Cadmium [extracellular space] + H+ [cytosol] + Potassium [cytosol]. Cadminum transport out via antiport, no gene assigned.
- ATP C10H12N5O13P3 [cytosol] + Cadmium [extracellular space] + H2O [cytosol] -> ADP C10H12N5O10P2 [cytosol] + Cadmium [cytosol] + H+ [cytosol] + Phosphate [cytosol]. CD2abc2 (EC 3.6.3.46), no gene assigned. Rhea http://identifiers.org/rhea/12135.
- ATP C10H12N5O13P3 [cytosol] + Cadmium [cytosol] + H2O [cytosol] -> ADP C10H12N5O10P2 [cytosol] + Cadmium [extracellular space] + H+ [cytosol] + Phosphate [cytosol]. Cadmium transport out via ABC system (EC 3.6.3.3, 3.6.3.46), no gene assigned. Rhea http://identifiers.org/rhea/12135.
- Potassium [cytosol] + Sodium [extracellular space] -> Potassium [extracellular space] + Sodium [cytosol]. NAKtr, no gene assigned.
- ATP C10H12N5O13P3 [cytosol] + H2O [cytosol] + Potassium [extracellular space] -> ADP C10H12N5O10P2 [cytosol] + H+ [cytosol] + Potassium [cytosol] + Phosphate [cytosol]. Potassium ABC transporter (EC 3.6.3.10, 3.6.3.12), no gene assigned. Rhea http://identifiers.org/rhea/16780.
- ATP C10H12N5O13P3 [cytosol] + H2O [cytosol] + Potassium [extracellular space] + Sodium [cytosol] -> ADP C10H12N5O10P2 [cytosol] + H+ [cytosol] + Potassium [cytosol] + Sodium [extracellular space] + Phosphate [cytosol]. Na+/K+ Exchanging ATPase (EC 3.6.3.9), no gene assigned. Rhea http://identifiers.org/rhea/18356.
- Potassium [extracellular space] -> Potassium [cytosol]. Potassium transport via uniport (facilitated diffusion), no gene assigned. Rhea http://identifiers.org/rhea/29466.
- ATP C10H12N5O13P3 [cytosol] + H2O [cytosol] + Zinc [extracellular space] -> ADP C10H12N5O10P2 [cytosol] + H+ [cytosol] + Phosphate [cytosol] + Zinc [cytosol]. Zinc transport via ABC system (EC 3.6.3.5), no gene assigned. Rhea http://identifiers.org/rhea/29798.
- Acetate [cytosol] + Citrate [extracellular space] -> Acetate [extracellular space] + Citrate [cytosol]. Citrate transport via acetate antiport, no gene assigned.
- Acetate [extracellular space] + H+ [cytosol] -> Acetate [cytosol] + H+ [extracellular space]. Acetate reversible transport via proton symport, no gene assigned.
- Citrate [extracellular space] + H+ [extracellular space] + Magnesium [extracellular space] -> Citrate [cytosol] + H+ [cytosol] + Magnesium [cytosol]. Citrate transport in via Mg complex, no gene assigned.
- Magnesium [cytosol] -> Magnesium [extracellular space]. Magnesium transport in/out via permease (no H+), no gene assigned. Rhea http://identifiers.org/rhea/29830.
- ATP C10H12N5O13P3 [cytosol] + H2O [cytosol] + Magnesium [extracellular space] -> ADP C10H12N5O10P2 [cytosol] + H+ [cytosol] + Magnesium [cytosol] + Phosphate [cytosol]. Magnesium transport via ABC system (EC 3.6.3.2), no gene assigned. Rhea http://identifiers.org/rhea/10263.
- H+ [extracellular space] + Isocitrate [extracellular space] + Magnesium [extracellular space] -> H+ [cytosol] + Isocitrate [cytosol] + Magnesium [cytosol]. Isocitrate transport in via Mg complex, no gene assigned.
- Citrate [extracellular space] + H+ [extracellular space] + Manganese [extracellular space] -> Citrate [cytosol] + H+ [cytosol] + Manganese [cytosol]. Citrate transport in via Mn complex, no gene assigned.
- ATP C10H12N5O13P3 [cytosol] + H2O [cytosol] + Manganese [cytosol] -> ADP C10H12N5O10P2 [cytosol] + H+ [cytosol] + Manganese [extracellular space] + Phosphate [cytosol]. T0034b (EC 3.6.3.35), no gene assigned.
- 2 H+ [cytosol] + Manganese [extracellular space] -> 2 H+ [extracellular space] + Manganese [cytosol]. Mn2t, no gene assigned.
- ATP C10H12N5O13P3 [cytosol] + H2O [cytosol] + Manganese [extracellular space] -> ADP C10H12N5O10P2 [cytosol] + H+ [cytosol] + Manganese [cytosol] + Phosphate [cytosol]. Manganese transport via ABC system (EC 3.6.3.35), no gene assigned. Rhea http://identifiers.org/rhea/17368.
- H+ [extracellular space] + Manganese [extracellular space] -> H+ [cytosol] + Manganese [cytosol]. Manganese transport in via proton symport, no gene assigned. Rhea http://identifiers.org/rhea/29010.
- Citrate [extracellular space] + H+ [extracellular space] + Nickel [extracellular space] -> Citrate [cytosol] + H+ [cytosol] + Nickel [cytosol]. Citrate transport in via Ni complex, no gene assigned.
- Nickel [cytosol] -> Nickel [extracellular space]. Nickel transport in/out via permease(noH+), no gene assigned. Rhea http://identifiers.org/rhea/29834.
- ATP C10H12N5O13P3 [cytosol] + H2O [cytosol] + Nickel [extracellular space] -> ADP C10H12N5O10P2 [cytosol] + H+ [cytosol] + Nickel [cytosol] + Phosphate [cytosol]. Nickel transport via ABC system (EC 3.6.3.24), no gene assigned. Rhea http://identifiers.org/rhea/15560.
- Calcium [extracellular space] + Citrate [extracellular space] + H+ [extracellular space] -> Calcium [cytosol] + Citrate [cytosol] + H+ [cytosol]. Citrate transport in via Ca complex, no gene assigned.
- Calcium [cytosol] + H+ [extracellular space] -> Calcium [extracellular space] + H+ [cytosol]. Calcium transport inout via proton antiporter, no gene assigned.
- ATP C10H12N5O13P3 [cytosol] + Calcium [cytosol] + H2O [cytosol] -> ADP C10H12N5O10P2 [cytosol] + Calcium [extracellular space] + H+ [cytosol] + Phosphate [cytosol]. Calcium efflux  via ABC system (EC 3.6.3, 3.6.3.8), no gene assigned. Rhea http://identifiers.org/rhea/18108.
- Fumarate [cytosol] + H+ [extracellular space] -> Fumarate [extracellular space] + H+ [cytosol]. FUMt3, no gene assigned.
- Fumarate [extracellular space] + H+ [extracellular space] -> Fumarate [cytosol] + H+ [cytosol]. Fumarate reversible transport via symport, no gene assigned.
- Fumarate [extracellular space] + Sodium [extracellular space] -> Fumarate [cytosol] + Sodium [cytosol]. Na+/fumarate symporter, no gene assigned.
- Plastocyanin(Cu2+) [compartment p] + Reduced rieske B6 [cyt] -> Oxidized rieske B6 [cyt] + Plastocyanin(Cu+) [compartment p]. Cytochrome b6/f complex periplasm, no gene assigned.
- 4 H+ [cytosol] + 0.5 O2 [cytosol] + 2 Plastocyanin(Cu+) [compartment p] -> H2O [cytosol] + 2 H+ [compartment p] + 2 Plastocyanin(Cu2+) [compartment p]. Cytochrome c oxidase, synechocystis (2 protons periplasm), no gene assigned.
- Ferricytochrome c6 [compartment p] + Reduced rieske B6 [cyt] -> Ferrocytochrome c6 [compartment p] + Oxidized rieske B6 [cyt]. Cytochrome b6/f complex periplasm, no gene assigned.
- 2 Ferrocytochrome c6 [compartment p] + 4 H+ [cytosol] + 0.5 O2 [cytosol] -> 2 Ferricytochrome c6 [compartment p] + H2O [cytosol] + 2 H+ [compartment p]. Cytochrome c oxidase, synechocystis (2 protons), no gene assigned.
- Glycerol 3-phosphate [cytosol] + Plastoquinone [thylakoid lumen] -> Dihydroxyacetone phosphate [cytosol] + Plastoquinol [thylakoid lumen]. Glycerol-3-phosphate dehydrogenase (thylakoid;PQ), no gene assigned.
- 4 H+ [cytosol] + O2 [cytosol] + 2 Plastoquinol [thylakoid lumen] -> 2 H2O [compartment l] + 4 H+ [compartment l] + 2 Plastoquinone [thylakoid lumen]. Cytochrome oxidase bd (2 protons) (lumen), no gene assigned.
- Plastoquinone [thylakoid lumen] + L-Proline [cytosol] -> 1-Pyrroline-5-carboxylate [cytosol] + H+ [cytosol] + Plastoquinol [thylakoid lumen]. Proline dehydrogenase (thylakoid;plastoquinone-9), no gene assigned.
- Oxidized rieske B6 [thylakoid lumen] + Plastoquinol [thylakoid lumen] -> H+ [compartment l] + Plastosemiquinone located at the luminal side of the Cytochrome-b6/f complex [thylakoid lumen] + Reduced rieske B6 [thylakoid lumen]. Cytochrome b6/f complex, no gene assigned.
- Heme B located in the Cytochrome-b6/f complex, triply protonated [thylakoid lumen] + Plastosemiquinone located at the luminal side of the Cytochrome-b6/f complex [thylakoid lumen] -> H+ [compartment l] + Heme B located in the Cytochrome-b6/f complex, twice protonated [thylakoid lumen] + Plastosemiquinone located at the stromal side of the Cytochrome-b6/f complex [thylakoid lumen]. Cytochrome b6/f complex, no gene assigned.
- H+ [cytosol] + Heme B located in the Cytochrome-b6/f complex, twice protonated [thylakoid lumen] + Plastosemiquinone located at the stromal side of the Cytochrome-b6/f complex [thylakoid lumen] -> Heme B located in the Cytochrome-b6/f complex, triply protonated [thylakoid lumen] + Plastoquinol [thylakoid lumen]. Cytochrome b6/f complex, no gene assigned.
- H+ [cytosol] + Heme B located in the Cytochrome-b6/f complex, twice protonated [thylakoid lumen] + Plastosemiquinone located at the stromal side of the Cytochrome-b6/f complex [thylakoid lumen] -> Heme B located in the Cytochrome-b6/f complex, triply protonated [thylakoid lumen] + Plastosemiquinone located at the stromal side of the Cytochrome-b6/f complex [thylakoid lumen]. Cytochrome b6/f complex, no gene assigned.
- Plastocyanin(Cu2+) [compartment l] + Reduced rieske B6 [thylakoid lumen] -> Oxidized rieske B6 [thylakoid lumen] + Plastocyanin(Cu+) [compartment l]. Cytochrome b6/f complex, no gene assigned.
- Positive charged reaction centre of the Photosystem I [thylakoid lumen] + Plastocyanin(Cu+) [compartment l] -> PSI reaction center P700 [thylakoid lumen] + Plastocyanin(Cu2+) [compartment l]. Photosystem I (plastocyanin), no gene assigned.
- Photons with 700nm wavelength [thylakoid lumen] + O2 [compartment l] + PSI reaction center P700 [thylakoid lumen] -> O2 [cytosol] + Positive charged reaction centre of the Photosystem I [thylakoid lumen]. Superoxide at PSI, no gene assigned.
- Ferrocytochrome c6 [compartment l] + Positive charged reaction centre of the Photosystem I [thylakoid lumen] -> Ferricytochrome c6 [compartment l] + PSI reaction center P700 [thylakoid lumen]. Photosystem I (plastocyanin), no gene assigned.
- 2 Ferricytochrome c6 [compartment l] + Formate [cytosol] -> CO2 [cytosol] + 2 Ferrocytochrome c6 [compartment l] + H+ [cytosol]. Formate Dehydrogenase (ferrocytochrome c6), no gene assigned.
- 2 Ferrocytochrome c6 [compartment l] + 2 H+ [cytosol] + 2 Nitric oxide [cytosol] -> 2 Ferricytochrome c6 [compartment l] + H2O [cytosol] + Nitrous oxide [cytosol]. Nitric oxide reductase, no gene assigned.
- Ferricytochrome c6 [compartment l] + Reduced rieske B6 [thylakoid lumen] -> Ferrocytochrome c6 [compartment l] + Oxidized rieske B6 [thylakoid lumen]. Cytochrome b6/f complex, no gene assigned.
- 2 Ferrocytochrome c6 [compartment l] + 4 H+ [cytosol] + 0.5 O2 [compartment l] -> 2 Ferricytochrome c6 [compartment l] + H2O [compartment l] + 2 H+ [compartment l]. Cytochrome c oxidase, synechocystis (2 protons), no gene assigned.
- Photons with 700nm wavelength [thylakoid lumen] + Oxidized ferredoxin [cytosol] + PSI reaction center P700 [thylakoid lumen] -> Reduced ferredoxin [cytosol] + Positive charged reaction centre of the Photosystem I [thylakoid lumen]. Photosystem I, no gene assigned.
- Reduced ferredoxin [cytosol] + 2 H+ [cytosol] + Heme X located in the Cytochrome-b6/f complex, [thylakoid lumen] + Plastoquinone [thylakoid lumen] -> Oxidized ferredoxin [cytosol] + Heme X located in the Cytochrome-b6/f complex, protonated [thylakoid lumen] + Plastoquinol [thylakoid lumen]. Cytochrome b6/f complex, no gene assigned.
- Reduced ferredoxin [cytosol] + Heme X located in the Cytochrome-b6/f complex, protonated [thylakoid lumen] -> Oxidized ferredoxin [cytosol] + Heme X located in the Cytochrome-b6/f complex, [thylakoid lumen]. Cytochrome b6/f complex, no gene assigned.
- 2 Reduced ferredoxin [cytosol] + 5 H+ [cytosol] + Plastoquinone [thylakoid membrane] -> 2 Oxidized ferredoxin [cytosol] + 3 H+ [thylakoid lumen] + Plastoquinol [thylakoid membrane]. NAD(P)H dehydrogenase (plastoquinone-8 & 4 protons)( Thylakoid), no gene assigned.
- 4 H+ [cytosol] + 0.5 O2 [compartment l] + 2 Plastocyanin(Cu+) [compartment l] -> H2O [compartment l] + 2 H+ [compartment l] + 2 Plastocyanin(Cu2+) [compartment l]. Cytochrome c oxidase, synechocystis (2 protons), no gene assigned.
- H+ [cytosol] + Plastoquinone [thylakoid lumen] + Internal bound semiquinone radical of the Photosystem II [thylakoid lumen] -> Semiplastoquinone radical loosely bound to the Photosystem II [thylakoid lumen] + Internal bound plastoquinone of the Photosystem II [thylakoid lumen]. Photosystem II (PQn), no gene assigned.
- H+ [cytosol] + Semiplastoquinone radical loosely bound to the Photosystem II [thylakoid lumen] + Internal bound semiquinone radical of the Photosystem II [thylakoid lumen] -> Plastoquinol [thylakoid lumen] + Internal bound plastoquinone of the Photosystem II [thylakoid lumen]. Photosystem II (PQH2), no gene assigned.
- CO2 [compartment p] + H2O [cytosol] + 3 H+ [cytosol] + NADPH [cytosol] + Plastoquinone [thylakoid lumen] -> 3 H+ [thylakoid lumen] + Bicarbonate [cytosol] + NADP+ [cytosol] + Plastoquinol [thylakoid lumen]. Active co2 transporter facilitator (tilacoide), no gene assigned.
- Bicarbonate [cytosol] -> Bicarbonate [peroxisome]. HCO3 transport via diffusion (cytosol to carboxysome), no gene assigned.
- Bicarbonate [cytosol] -> Bicarbonate [chloroplast]. Bicarbonateapicoplasttransport via diffusion, no gene assigned.
- L-Arginine [cytosol] + H2O [cytosol] + Plastoquinone [thylakoid lumen] -> 5-Guanidino-2-oxopentanoate [cytosol] + H+ [cytosol] + Ammonia [cytosol] + Plastoquinol [thylakoid lumen]. Amine oxidase (L-Arginine,thylakoid), no gene assigned.
- 5 H+ [cytosol] + NADPH [cytosol] + Plastoquinone [thylakoid lumen] -> 4 H+ [compartment l] + NADP+ [cytosol] + Plastoquinol [thylakoid lumen]. NAD(P)H dehydrogenase (plastoquinone-9 & 4 protons) (thylakoid), no gene assigned.
- ATP C10H12N5O13P3 [cytosol] + H2O [cytosol] + Protoheme C34H30FeN4O4 [extracellular space] -> ADP C10H12N5O10P2 [cytosol] + H+ [cytosol] + Protoheme C34H30FeN4O4 [cytosol] + Phosphate [cytosol]. Heme transport via ABC system (EC 3.6.3.41), no gene assigned. Rhea http://identifiers.org/rhea/19264.
- ATP C10H12N5O13P3 [cytosol] + H2O [cytosol] + L-Leucine [extracellular space] -> ADP C10H12N5O10P2 [cytosol] + H+ [cytosol] + L-Leucine [cytosol] + Phosphate [cytosol]. L-leucine transport via ABC system, no gene assigned. Rhea http://identifiers.org/rhea/29810.
- ATP C10H12N5O13P3 [cytosol] + H2O [cytosol] + Maltose C12H22O11 [extracellular space] -> ADP C10H12N5O10P2 [cytosol] + H+ [cytosol] + Maltose C12H22O11 [cytosol] + Phosphate [cytosol]. Maltose transport via ABC system (EC 3.6.3.19), no gene assigned. Rhea http://identifiers.org/rhea/22135.
- 2 H+ [extracellular space] + Sodium [cytosol] -> 2 H+ [cytosol] + Sodium [extracellular space]. Sodium proton antiporter (H:NA is 2), no gene assigned. Rhea http://identifiers.org/rhea/29254.
- 3 Sodium [extracellular space] + Phosphate [extracellular space] -> 3 Sodium [cytosol] + Phosphate [cytosol]. Phosphate transport in/out via three Na+ symporter, no gene assigned.
- ATP C10H12N5O13P3 [cytosol] + H2O [cytosol] + Sulfate [extracellular space] -> ADP C10H12N5O10P2 [cytosol] + H+ [cytosol] + Phosphate [cytosol] + Sulfate [cytosol]. Sulfate transport via ABC system (EC 3.6.3.25), no gene assigned. Rhea http://identifiers.org/rhea/10195.
- H+ [compartment p] + Octadecenoate (n-C18:1) [compartment p] -> H+ [cytosol] + Octadecenoate (n-C18:1) [cytosol]. Octadecenoate transport via proton symport, no gene assigned.
- H+ [compartment p] + Hexadecanoate (n-C16:0) [compartment p] -> H+ [cytosol] + Hexadecanoate (n-C16:0) [cytosol]. Hexadecanoate transport via proton symport, no gene assigned.
- H+ [compartment p] + Octadecanoate (n-C18:0) [compartment p] -> H+ [cytosol] + Octadecanoate (n-C18:0) [cytosol]. Octadecanoate transport via proton symport, no gene assigned.
- L-gulonate [extracellular space] -> L-gulonate [compartment p]. L-gulonate transport, no gene assigned.
- H+ [compartment p] + Tetradecanoate (n-C14:0) [compartment p] -> H+ [cytosol] + Tetradecanoate (n-C14:0) [cytosol]. Tetradecanoate transport via proton symport, no gene assigned.
- Dodecanoate (n-C12:0) [compartment p] + H+ [compartment p] -> Dodecanoate (n-C12:0) [cytosol] + H+ [cytosol]. Dodecanoate transport via proton symport, no gene assigned.
- L-Leucine [compartment p] + Sodium [compartment p] -> L-Leucine [cytosol] + Sodium [cytosol]. L-leucine transport in via sodium symport, no gene assigned. Rhea http://identifiers.org/rhea/29266.
- 4-Hydroxy-L-threonine [extracellular space] -> 4-Hydroxy-L-threonine [compartment p]. 4-hydroxy-L-threonine transport, no gene assigned.
- L-Malate [extracellular space] + Sodium [extracellular space] -> L-Malate [compartment p] + Sodium [compartment p]. Na+/malate symporter, no gene assigned.
- H+ [compartment p] + L-Malate [compartment p] -> H+ [cytosol] + L-Malate [cytosol]. Malate transport via diffusion (periplasm to cytosol), no gene assigned.
- Acrylamide [extracellular space] -> Acrylamide [cytosol]. AAtr, no gene assigned.
- ATP C10H12N5O13P3 [cytosol] + L-Glutamine [extracellular space] + H2O [cytosol] -> ADP C10H12N5O10P2 [cytosol] + L-Glutamine [cytosol] + H+ [cytosol] + Phosphate [cytosol]. L-glutamine transport via ABC system (EC 3.6.3.21), no gene assigned. Rhea http://identifiers.org/rhea/29898.
- Pimelate [extracellular space] -> Pimelate [cytosol]. PIMEtr, no gene assigned.
- H+ [extracellular space] + Shikimate [extracellular space] -> H+ [cytosol] + Shikimate [cytosol]. SKMt2, no gene assigned. Rhea http://identifiers.org/rhea/28974.
- Phenol phthiocerol dimycocerosate (Mtb) [cytosol] -> Phenol phthiocerol dimycocerosate (Mtb) [extracellular space]. Ppdima translocase, no gene assigned.
- H+ [extracellular space] + Phenylacetic acid [extracellular space] -> H+ [cytosol] + Phenylacetic acid [cytosol]. PACt2r, no gene assigned.
- ATP C10H12N5O13P3 [cytosol] + H2O [cytosol] + D-Xylose [extracellular space] -> ADP C10H12N5O10P2 [cytosol] + H+ [cytosol] + Phosphate [cytosol] + D-Xylose [cytosol]. D-xylose transport via ABC system, no gene assigned. Rhea http://identifiers.org/rhea/29902.
- H+ [extracellular space] + Tetradecanoate (n-C14:0) [extracellular space] -> H+ [cytosol] + Tetradecanoate (n-C14:0) [cytosol]. Tetradecanoate transport via proton symport, no gene assigned.
- ATP C10H12N5O13P3 [cytosol] + H2O [cytosol] + Thiosulfate [extracellular space] -> ADP C10H12N5O10P2 [cytosol] + H+ [cytosol] + Phosphate [cytosol] + Thiosulfate [cytosol]. Thiosulfate transport via ABC system (EC 3.6.3.25), no gene assigned. Rhea http://identifiers.org/rhea/29874.
- ATP C10H12N5O13P3 [cytosol] + H2O [cytosol] + Maltoheptaose [extracellular space] -> ADP C10H12N5O10P2 [cytosol] + H+ [cytosol] + Maltoheptaose [cytosol] + Phosphate [cytosol]. MALTHPabc, no gene assigned.
- CoA [extracellular space] -> CoA [cytosol]. COAt, no gene assigned.
- Bimane [cytosol] -> Bimane [extracellular space]. BMNt, no gene assigned.
- Beta-Alanine [extracellular space] + H+ [extracellular space] -> Beta-Alanine [cytosol] + H+ [cytosol]. Beta Alanine transport in via proton symport, no gene assigned. Rhea http://identifiers.org/rhea/29462.
- D Arabinose C5H10O5 [extracellular space] + ATP C10H12N5O13P3 [cytosol] + H2O [cytosol] -> ADP C10H12N5O10P2 [cytosol] + D Arabinose C5H10O5 [cytosol] + H+ [cytosol] + Phosphate [cytosol]. ARB Dabc, no gene assigned.
- Acetyl-cystine-bimane [cytosol] -> Acetyl-cystine-bimane [extracellular space]. ACYSBMNt, no gene assigned.
- ATP C10H12N5O13P3 [cytosol] + D-Galactose [extracellular space] + H2O [cytosol] -> ADP C10H12N5O10P2 [cytosol] + D-Galactose [cytosol] + H+ [cytosol] + Phosphate [cytosol]. D-galactose transport via ABC system (EC 3.6.3.17), no gene assigned.
- D-Glucuronate [extracellular space] + H+ [extracellular space] -> D-Glucuronate [cytosol] + H+ [cytosol]. D-glucuronate transport via proton symport, reversible, no gene assigned. Rhea http://identifiers.org/rhea/28958.
- ATP C10H12N5O13P3 [cytosol] + H2O [cytosol] + D-Methionine [extracellular space] -> ADP C10H12N5O10P2 [cytosol] + H+ [cytosol] + D-Methionine [cytosol] + Phosphate [cytosol]. D-methionine transport via ABC system, no gene assigned. Rhea http://identifiers.org/rhea/29770.
- ATP C10H12N5O13P3 [cytosol] + H2O [cytosol] + Taurine C2H7NO3S [extracellular space] -> ADP C10H12N5O10P2 [cytosol] + H+ [cytosol] + Phosphate [cytosol] + Taurine C2H7NO3S [cytosol]. Taurine transport via ABC system (EC 3.6.3.36), no gene assigned. Rhea http://identifiers.org/rhea/14616.
- Diacetyl C4H6O2 [cytosol] + H+ [extracellular space] -> Diacetyl C4H6O2 [extracellular space] + H+ [cytosol]. Diacetyl transport out via proton antiport, no gene assigned.
- 4-Hydroxyphenylacetate [extracellular space] + H+ [extracellular space] -> 4-Hydroxyphenylacetate [cytosol] + H+ [cytosol]. Ydroxyphenylacetate transport in via proton symporter, no gene assigned.
- 4 H+ [cytosol] + Sodium [cytosol] + NADH [cytosol] + Ubiquinone-8 [cytosol] -> 3 H+ [compartment p] + Sodium [compartment p] + NAD+ [cytosol] + Ubiquinol-8 [cytosol]. NADH: quinone oxidoreductas, NQR-type, no gene assigned.
- H+ [compartment p] + Undecaprenyl diphosphate galactose-rhamnose-mannose-abequose-acetyl [cytosol] -> H+ [cytosol] + Undecaprenyl diphosphate galactose-rhamnose-mannose-abequose-acetyl [compartment p]. O-antigen unit (O5) translocase, no gene assigned.
- Undecaprenyl diphosphate galactose-rhamnose-mannose-abequose-acetyl [compartment p] -> Undecaprenyl diphosphate galactose-rhamnose-mannose-abequose-acetyl [extracellular space]. O-antigen unit (O5) translocase, no gene assigned.
- Trithionate [extracellular space] -> Trithionate [compartment p]. Trithionate transport, no gene assigned.
- Undecaprenyl diphosphate galactose-rhamnose-mannose-abequose [cytosol] -> Undecaprenyl diphosphate galactose-rhamnose-mannose-abequose [compartment p]. O-antigen translocase, no gene assigned.
- Undecaprenyl diphosphate galactose-rhamnose-mannose-abequose [compartment p] -> Undecaprenyl diphosphate galactose-rhamnose-mannose-abequose [extracellular space]. O-antigen translocase, no gene assigned.
- D-Fructose [compartment p] + H+ [compartment p] -> D-Fructose [cytosol] + H+ [cytosol]. D-fructose transport in via proton symport (periplasm), no gene assigned.
- ATP C10H12N5O13P3 [cytosol] + H2O [cytosol] + L-Serine [compartment p] -> ADP C10H12N5O10P2 [cytosol] + H+ [cytosol] + Phosphate [cytosol] + L-Serine [cytosol]. L-serine transport via ABC system (periplasm), no gene assigned.
- L-Serine [cytosol] -> L-Serine [chloroplast]. L-serine transport,apicoplast, no gene assigned.
- L-Cysteate [extracellular space] + L-Serine [cytosol] -> L-Cysteate [cytosol] + L-Serine [extracellular space]. CYSTSERex, no gene assigned.
- H+ [extracellular space] + L-Serine [extracellular space] -> H+ [cytosol] + L-Serine [cytosol]. L serine reversible transport via proton symport, no gene assigned. Rhea http://identifiers.org/rhea/28890.
- H+ [compartment p] + Spermidine [compartment p] -> H+ [cytosol] + Spermidine [cytosol]. Spermidine transport in via proton symport, no gene assigned.
- ATP C10H12N5O13P3 [cytosol] + H2O [cytosol] + Sucrose C12H22O11 [compartment p] -> ADP C10H12N5O10P2 [cytosol] + H+ [cytosol] + Phosphate [cytosol] + Sucrose C12H22O11 [cytosol]. Sucrose ABC transporter (periplasm), no gene assigned.
- 4-Aminobenzoate [extracellular space] + H+ [extracellular space] -> 4-Aminobenzoate [cytosol] + H+ [cytosol]. 4-Aminobenzoate transport via symport, no gene assigned.
- (S)-2-Acetolactate [extracellular space] + H+ [extracellular space] -> (S)-2-Acetolactate [cytosol] + H+ [cytosol]. ALACt2r, no gene assigned.
- Methanethiol CH4S [extracellular space] -> Methanethiol CH4S [cytosol]. Methanethiol diffusion, no gene assigned.
- Methane [extracellular space] -> Methane [cytosol]. CH4t, no gene assigned.
- Dimethyl sulfide [extracellular space] -> Dimethyl sulfide [cytosol]. DMSt, no gene assigned.
- Ethanolamine [extracellular space] + H+ [extracellular space] -> Ethanolamine [cytosol] + H+ [cytosol]. Ethanolamine transport inout via proton symport, no gene assigned.
- Folate [extracellular space] + H+ [extracellular space] -> Folate [cytosol] + H+ [cytosol]. Folate transport via proton simport, no gene assigned.
- H+ [extracellular space] + L-Lysine [cytosol] -> H+ [cytosol] + L-Lysine [extracellular space]. L lysine transport out via proton antiport reversible, no gene assigned.
- H+ [extracellular space] + Methylamine [extracellular space] -> H+ [cytosol] + Methylamine [cytosol]. MMAt, no gene assigned.
- Nitrogen [extracellular space] -> Nitrogen [cytosol]. N2tr, no gene assigned.
- H+ [extracellular space] + Sulfate [extracellular space] -> H+ [cytosol] + Sulfate [cytosol]. Sulfate transport in via proton symport, no gene assigned. Rhea http://identifiers.org/rhea/28577.
- Unknown riboflavin degradation product [extracellular space] -> Unknown riboflavin degradation product [cytosol]. UNK RBFDEGt, no gene assigned.

Subsystem: Transport